# Glyoxylate and dicarboxylate metabolism - Citrobacter sp. CFNIH10
KEGG pathway cir00630
Organism: Citrobacter sp. CFNIH10 (Prokaryotes > Bacteria > Enterobacteria > Citrobacter)
The steps and any description are KEGG's general ones. This genome's genes are matched to them by orthology.
Class: Metabolism > Carbohydrate metabolism

## Glyoxylate cycle (module M00012, complete in this genome)
1. Acetyl-CoA + Oxaloacetate <=> Citrate. Citrate + CoA <=> Acetyl-CoA + H2O + Oxaloacetate (R00351, EC 2.3.3.1). Catalysed by citrate synthase: gltA (C2U53_17090).
2. Citrate <=> cis-Aconitate. Citrate <=> cis-Aconitate + H2O (R01325, EC 4.2.1.3). Catalysed by aconitate hydratase: acnA (C2U53_23100); aconitate hydratase 2 / 2-methylisocitrate dehydratase: acnB (C2U53_04280).
3. cis-Aconitate <=> Isocitrate. Isocitrate <=> cis-Aconitate + H2O (R01900, EC 4.2.1.3). Catalysed by aconitate hydratase: acnA; aconitate hydratase 2 / 2-methylisocitrate dehydratase: acnB.
4. Isocitrate => Glyoxylate. Isocitrate <=> Succinate + Glyoxylate (R00479, EC 4.1.3.1). Catalysed by isocitrate/methylisocitrate lyase: C2U53_11440.
5. Acetyl-CoA + Glyoxylate <=> (S)-Malate. (S)-Malate + CoA <=> Acetyl-CoA + H2O + Glyoxylate (R00472, EC 2.3.3.9). Catalysed by malate synthase: C2U53_11435.
6. (S)-Malate <=> Oxaloacetate. (S)-Malate + NAD+ <=> Oxaloacetate + NADH + H+ (R00342, EC 1.1.1.37). Catalysed by malate dehydrogenase: C2U53_06850.

## Further reactions
* Acetyl-CoA => Acetoacetyl-CoA. 2 Acetyl-CoA <=> CoA + Acetoacetyl-CoA (R00238, EC 2.3.1.9). Catalysed by acetyl-CoA C-acetyltransferase: C2U53_27120, C2U53_07805, C2U53_14520.
* (R)-Methylmalonyl-CoA <=> Succinyl-CoA (R00833, EC 5.4.99.2). Catalysed by methylmalonyl-CoA mutase: C2U53_17435.
* 2-Phosphoglycolate => Glycolate. 2-Phosphoglycolate + H2O <=> Glycolate + Orthophosphate (R01334, EC 3.1.3.18). Catalysed by phosphoglycolate phosphatase: C2U53_07530.
* Hydrogen peroxide => Oxygen. 2 Hydrogen peroxide <=> Oxygen + 2 H2O (R00009, EC 1.11.1.6). Catalysed by catalase: C2U53_21065.
* Glycine => L-Serine. 5,10-Methylenetetrahydrofolate + Glycine + H2O <=> Tetrahydrofolate + L-Serine (R00945, EC 2.1.2.1). Catalysed by glycine hydroxymethyltransferase: C2U53_29065.
* Hydroxypyruvate => D-Glycerate. D-Glycerate + NAD+ <=> Hydroxypyruvate + NADH + H+ (R01388, EC 1.1.1.81). Catalysed by glyoxylate/hydroxypyruvate/2-ketogluconate reductase: C2U53_08670; glyoxylate/hydroxypyruvate reductase: C2U53_20180.
* Hydroxypyruvate => D-Glycerate. D-Glycerate + NADP+ <=> Hydroxypyruvate + NADPH + H+ (R01392, EC 1.1.1.79, 1.1.1.81). Catalysed by glyoxylate/hydroxypyruvate/2-ketogluconate reductase: C2U53_08670; glyoxylate/hydroxypyruvate reductase: C2U53_20180.
* Glycine => Ammonia. Glycine + Tetrahydrofolate + NAD+ <=> 5,10-Methylenetetrahydrofolate + Ammonia + CO2 + NADH + H+ (R01221, EC 1.4.1.27). Catalysed by glycine cleavage system P protein (glycine dehydrogenase): C2U53_13945; dihydrolipoyl dehydrogenase: lpdA (C2U53_04300); glycine cleavage system T protein (aminomethyltransferase): gcvT (C2U53_13935); glycine cleavage system H protein: gcvH (C2U53_13940).
* L-Glutamate => L-threo-3-Methylaspartate. L-threo-3-Methylaspartate <=> L-Glutamate (R00262, EC 5.4.99.1). Catalysed by methylaspartate mutase sigma subunit: C2U53_17250; methylaspartate mutase epsilon subunit: C2U53_17240.
* L-threo-3-Methylaspartate => Mesaconate. L-threo-3-Methylaspartate <=> Mesaconate + Ammonia (R03696, EC 4.3.1.2). Catalysed by methylaspartate ammonia-lyase: C2U53_17235.
* Formate <=> CO2. Formate + NAD+ <=> H+ + CO2 + NADH (R00519, EC 1.17.1.9). Catalysed by formate dehydrogenase major subunit: fdnG (C2U53_10665); formate dehydrogenase iron-sulfur subunit: fdxH (C2U53_10660); formate dehydrogenase subunit gamma: C2U53_10655.
* Glycolaldehyde <=> Glycolate. Glycolaldehyde + NAD+ + H2O <=> Glycolate + NADH + H+ (R01333, EC 1.2.1.21). Catalysed by lactaldehyde dehydrogenase / glycolaldehyde dehydrogenase: C2U53_22630.
* Glycolate <=> Glyoxylate. Glycolate + NADP+ <=> Glyoxylate + NADPH + H+ (R00465, EC 1.1.1.79). Catalysed by glyoxylate/hydroxypyruvate/2-ketogluconate reductase: C2U53_08670; glyoxylate/hydroxypyruvate reductase: C2U53_20180.
* L-Glutamate => L-Glutamine. ATP + L-Glutamate + Ammonia <=> ADP + Orthophosphate + L-Glutamine (R00253, EC 6.3.1.2). Catalysed by glutamine synthetase: glnA (C2U53_10530).
* D-Glycerate <=> 2-Hydroxy-3-oxopropanoate. D-Glycerate + NAD+ <=> 2-Hydroxy-3-oxopropanoate + NADH + H+ (R01745, EC 1.1.1.60). Catalysed by 2-hydroxy-3-oxopropionate reductase: C2U53_06295.
* D-Glycerate <=> 2-Hydroxy-3-oxopropanoate. D-Glycerate + NADP+ <=> 2-Hydroxy-3-oxopropanoate + NADPH + H+ (R01747, EC 1.1.1.60). Catalysed by 2-hydroxy-3-oxopropionate reductase: C2U53_06295.
* D-Glycerate => 2-Phospho-D-glycerate. D-Glycerate + ATP <=> 2-Phospho-D-glycerate + ADP (R08572, EC 2.7.1.165). Catalysed by glycerate 2-kinase: C2U53_06290, C2U53_10075, C2U53_14875.
* Acetate => Acetyl-CoA. ATP + Acetate + CoA <=> AMP + Diphosphate + Acetyl-CoA (R00235, EC 6.2.1.1). Catalysed by acetyl-CoA synthetase: acs (C2U53_11975).
* (R,R)-Tartaric acid <=> Oxaloacetate. (R,R)-Tartaric acid <=> Oxaloacetate + H2O (R00339, EC 4.2.1.32). Catalysed by L(+)-tartrate dehydratase alpha subunit: C2U53_06085; L(+)-tartrate dehydratase beta subunit: C2U53_06080.
* 4-Hydroxy-2-oxoglutarate <=> Pyruvate + Glyoxylate (R00470, EC 4.1.3.42). Catalysed by 2-dehydro-3-deoxyphosphogluconate aldolase / (4S)-4-hydroxy-2-oxoglutarate aldolase: C2U53_24330.
* N-Formylderivatives => Formate. 10-Formyltetrahydrofolate + H2O <=> Formate + Tetrahydrofolate (R00944, EC 3.5.1.10). Catalysed by formyltetrahydrofolate deformylase: purU (C2U53_23340).
* meso-Tartaric acid <=> 2-Hydroxy-3-oxosuccinate. meso-Tartaric acid + NAD+ <=> 2-Hydroxy-3-oxosuccinate + NADH + H+ (R02545, EC 1.1.1.93). Catalysed by tartrate dehydrogenase/decarboxylase / D-malate dehydrogenase: C2U53_24070.
* (R,R)-Tartaric acid <=> 2-Hydroxy-3-oxosuccinate. (R,R)-Tartaric acid + NAD+ <=> 2-Hydroxy-3-oxosuccinate + NADH + H+ (R06180, EC 1.1.1.93). Catalysed by tartrate dehydrogenase/decarboxylase / D-malate dehydrogenase: C2U53_24070.

## Modules complete in this genome
* Glyoxylate cycle (M00012)
* Glycine cleavage system (M00621)
